# Cardiolipin Biosynthesis CL(18:0/22:5(7Z,10Z,13Z,16Z,19Z)/16:0/20:3(11Z,14Z,17Z)) (SMP0290932)

Organism: Mus musculus
Category: Metabolite Pathway / Metabolic

## Description
Cardiolipin (CL) is an important component of the inner mitochondrial membrane where it constitutes about 20% of the total lipid composition. It is essential for the optimal function of numerous enzymes that are involved in mitochondrial energy metabolism (Wikipedia). Cardiolipin biosynthesis occurs mainly in the mitochondria, but there also exists an alternative synthesis route for CDP-diacylglycerol that takes place in the endoplasmic reticulum. This second route may supplement this pathway. All membrane-localized enzymes are coloured dark green in the image. First, dihydroxyacetone phosphate (or glycerone phosphate) from glycolysis is used by the cytosolic enzyme glycerol-3-phosphate dehydrogenase [NAD(+)] to synthesize sn-glycerol 3-phosphate. Second, the mitochondrial outer membrane enzyme glycerol-3-phosphate acyltransferase esterifies an acyl-group to the sn-1 position of sn-glycerol 3-phosphate to form 1-acyl-sn-glycerol 3-phosphate (lysophosphatidic acid or LPA). Third, the enzyme 1-acyl-sn-glycerol-3-phosphate acyltransferase converts LPA into phosphatidic acid (PA or 1,2-diacyl-sn-glycerol 3-phosphate) by esterifying an acyl-group to the sn-2 position of the glycerol backbone. PA is then transferred to the inner mitochondrial membrane to continue cardiolipin synthesis. Fourth, magnesium-dependent phosphatidate cytidylyltransferase catalyzes the conversion of PA into CDP-diacylglycerol. Fifth, CDP-diacylglycerol--glycerol-3-phosphate 3-phosphatidyltransferase synthesizes phosphatidylglycerophosphate (PGP). Sixth, phosphatidylglycerophosphatase and protein-tyrosine phosphatase dephosphorylates PGP to form phosphatidylglycerol (PG). Last, cardiolipin synthase catalyzes the synthesis of cardiolipin by transferring a phosphatidyl group from a second CDP-diacylglycerol to PG. It requires a divalent metal cation cofactor.

## Proteins
Glycerol-3-phosphate dehydrogenase [NAD(+)], cytoplasmic (Gpd1, P13707); Glycerol-3-phosphate dehydrogenase [NAD(+)], cytoplasmic (Gpd1, Q5DTS5); 1-Acyl-sn-glycerol-3-phosphate acyltransferase epsilon (Agpat5, Q9D1E8); 1-acyl-sn-glycerol-3-phosphate acyltransferase epsilon (Agpat5, Q8CGN6); Phosphatidate cytidylyltransferase 2 (Cds2, Q99L43); Phosphatidate cytidylyltransferase 2 (Cds2, Q6NSU1); CDP-diacylglycerol--glycerol-3-phosphate 3-phosphatidyltransferase, mitochondrial (Pgs1, Q8BHF7); CDP-diacylglycerol--glycerol-3-phosphate 3-phosphatidyltransferase, mitochondrial (Pgs1, Q8R4R7); Phosphatidylglycerophosphatase and protein-tyrosine phosphatase 1 (Ptpmt1, Q66GT5); Phosphatidylglycerophosphatase and protein-tyrosine phosphatase 1 (Ptpmt1, Q9D622); Glycerol-3-phosphate acyltransferase; Cardiolipin synthase

## Genes in the diagram
Gpam, Crls1

## Metabolites
CDP-DG(18:0/22:5(7Z,10Z,13Z,16Z,19Z)); Clupanodonoyl-CoA; Coenzyme A; Cytidine monophosphate; Cytidine triphosphate; Dihydroxyacetone phosphate; Glycerol 3-phosphate; Heptadecanoyl-CoA; Hydrogen Ion; LysoPA(18:0/0:0); NAD; NADH; PA(18:0/22:5(7Z,10Z,13Z,16Z,19Z)); PG(16:0/16:0); PGP(18:0/22:5(7Z,10Z,13Z,16Z,19Z)); Phosphate; Pyrophosphate; Water

## Reactions among these elements
1. Dihydroxyacetone phosphate + NADH => Glycerol 3-phosphate + NAD; catalyst: Glycerol-3-phosphate dehydrogenase [NAD(+)], cytoplasmic (Gpd1)
2. LysoPA(18:0/0:0) + Clupanodonoyl-CoA => PA(18:0/22:5(7Z,10Z,13Z,16Z,19Z)) + Coenzyme A; catalyst: 1-Acyl-sn-glycerol-3-phosphate acyltransferase epsilon (Agpat5)
3. Cytidine triphosphate + PA(18:0/22:5(7Z,10Z,13Z,16Z,19Z)) => Pyrophosphate + CDP-DG(18:0/22:5(7Z,10Z,13Z,16Z,19Z)); catalyst: Phosphatidate cytidylyltransferase 2 (Cds2)
4. CDP-DG(18:0/22:5(7Z,10Z,13Z,16Z,19Z)) + Glycerol 3-phosphate => PGP(18:0/22:5(7Z,10Z,13Z,16Z,19Z)) + Cytidine monophosphate; catalyst: CDP-diacylglycerol--glycerol-3-phosphate 3-phosphatidyltransferase, mitochondrial (Pgs1)

## References
PMID 3027100, PMID 3755721, PMID 3015943, PMID 1721057, PMID 16682971, PMID 16141072